One subsystem of EMBL GEMs Eubacterium ramulus ATCC 29099, a genome-scale metabolic model of Eubacterium ramulus ATCC 29099: 3 reactions and 3 genes.
The model file names no subsystems; reactions are grouped by the subsystem or pathway that their identifiers have in BiGG, VMH, KEGG or MetaCyc, so a group may be only a fragment of its pathway.

- ATP + CoA + 4-Hydroxyphenylacetate => AMP + Diphosphate + 4 Hydroxyphenylacetyl CoA C29H42N7O18P3S in the cytosol. Phenylacetate-CoA ligase (hydroxyphenylacetate) (EC 6.2.1.-), no gene assigned.
- Glyceraldehyde 3-phosphate + L-Glutamine + Alpha-D-Ribose 5-phosphate => L-Glutamate + H+ + 3 H2O + Phosphate + Pyridoxal 5'-phosphate in the cytosol. Pyridoxal-5-phosphate synthase, encoded by pdxS [WP_021740360_1] and WP_021740361.1.
- N2-Acetyl-L-ornithine + L-Glutamate <=> N-Acetyl-L-glutamate + Ornithine in the cytosol. Ornithine transacetylase (EC 2.3.1.35), encoded by WP_021738695.1.

Genes: WP_021738695.1, pdxS, WP_021740361.1

Subsystem: Amino Acid Metabolism